Aliivibrio_sp_S50_bc45_testmultiplegenomes (TheMEMOLab/SalmonMicrobialGenomeAtlas_SMGA): Terpenoid backbone biosynthesis
Organism: an organism or community that the file does not name
13 reactions and 8 genes.

reaction | equation | compartment | EC | gene rule | PMID
1-deoxy-D-xylulose 5-phosphate synthase | Glyceraldehyde 3-phosphate + H+ + Pyruvate => CO2 + 1-deoxy-D-xylulose 5-phosphate | cytosol | 2.2.1.7 | Aliivibrio_sp._S50_bc45__testmultiplegenomes.RAST.CDS.1254 | -
1-deoxy-D-xylulose reductoisomerase, reversible | 1-deoxy-D-xylulose 5-phosphate + H+ + NADPH <=> 2-C-methyl-D-erythritol 4-phosphate + NADP+ | cytosol | - | Aliivibrio_sp._S50_bc45__testmultiplegenomes.RAST.CDS.2677 | -
2-C-methyl-D-erythritol 4-phosphate cytidylyltransferase | 2-C-methyl-D-erythritol 4-phosphate + CTP + H+ => 4-(cytidine 5-diphospho)-2-C-methyl-D-erythritol + Diphosphate | cytosol | 2.7.7.60 | Aliivibrio_sp._S50_bc45__testmultiplegenomes.RAST.CDS.10 | -
4-(cytidine 5-diphospho)-2-C-methyl-D-erythritol kinase | 4-(cytidine 5-diphospho)-2-C-methyl-D-erythritol + ATP => 2-phospho-4-(cytidine 5-diphospho)-2-C-methyl-D-erythritol + ADP + H+ | cytosol | 2.7.1.148 | Aliivibrio_sp._S50_bc45__testmultiplegenomes.RAST.CDS.1309 | -
2-C-methyl-D-erythritol 2,4-cyclodiphosphate synthase | 2-phospho-4-(cytidine 5-diphospho)-2-C-methyl-D-erythritol => 2-C-methyl-D-erythritol 2,4-cyclodiphosphate + CMP | cytosol | 4.6.1.12 | Aliivibrio_sp._S50_bc45__testmultiplegenomes.RAST.CDS.9 | -
2C-methyl-D-erythritol 2,4 cyclodiphosphate dehydratase | 2-C-methyl-D-erythritol 2,4-cyclodiphosphate + NADH => 1-hydroxy-2-methyl-2-(E)-butenyl 4-diphosphate + H2O + NAD+ | cytosol | - | - | -
1-hydroxy-2-methyl-2-(E)-butenyl 4-diphosphate reductase (dmpp) | 1-hydroxy-2-methyl-2-(E)-butenyl 4-diphosphate + H+ + NADH => Dimethylallyl diphosphate + H2O + NAD+ | cytosol | 1.17.1.2 | Aliivibrio_sp._S50_bc45__testmultiplegenomes.RAST.CDS.998 | -
isopentenyl-diphosphateNAD(P)+ oxidoreductase | 1-hydroxy-2-methyl-2-(E)-butenyl 4-diphosphate + H+ + NADPH => H2O + Isopentenyl diphosphate + NADP+ | cytosol | - | Aliivibrio_sp._S50_bc45__testmultiplegenomes.RAST.CDS.998 | -
geranylgeranyltranstransferase | 2-trans,6-trans,10-trans-geranylgeranyl diphosphate(3-) + Isopentenyl diphosphate => all-trans-Pentaprenyl diphosphate + Diphosphate | cytosol | 2.5.1.81 | Aliivibrio_sp._S50_bc45__testmultiplegenomes.RAST.CDS.797 | -
trans-pentaprenyltranstransferase | Isopentenyl diphosphate + all-trans-Pentaprenyl diphosphate => all-trans-Hexaprenyl diphosphate + Diphosphate | cytosol | 2.5.1.- | Aliivibrio_sp._S50_bc45__testmultiplegenomes.RAST.CDS.797 | -
trans-hexaprenyltranstransferase | all-trans-Hexaprenyl diphosphate + Isopentenyl diphosphate => all-trans-Heptaprenyl diphosphate + Diphosphate | cytosol | 2.5.1.- | Aliivibrio_sp._S50_bc45__testmultiplegenomes.RAST.CDS.797 | -
di-trans,poly-cis-Decaprenyl-diphosphate:isopentenyl-diphosphate | 7 Isopentenyl diphosphate + trans,trans,cis-Geranylgeranyl diphosphate => 7 Diphosphate + Undecaprenyl diphosphate | cytosol | - | - | -
solanesyl-diphosphate:4-hydroxybenzoate nonaprenyltransferase | 4-hydroxybenzoate + all-trans-Nonaprenyl diphosphate; solanesyl diphosphate <=> Nonaprenyl-4-hydroxybenzoate + Diphosphate | cytosol | - | Aliivibrio_sp._S50_bc45__testmultiplegenomes.RAST.CDS.405 | -